AGORA2 Helicobacter pylori GAM260ASi: Lysine metabolism
Organism: Helicobacter pylori GAM260ASi
12 reactions and 16 genes.
Reactions are grouped by the subsystem they have in other AGORA2 strains.

- N2-Acetyl-L-aminoadipyl-delta-phosphate + Nicotinamide adenine dinucleotide phosphate - reduced -> N2-Acetyl-L-aminoadipate semialdehyde + Nicotinamide adenine dinucleotide phosphate + hydrogenphosphate in the cytoplasm. Lysine biosynthesis AAA pathway 2/AcetylCoA to Lysine, encoded by HMPREF1416_RS06500 or WP_001952364.1.
- Water + Lysopine + Nicotinamide adenine dinucleotide phosphate <-> proton + L-lysine + Nicotinamide adenine dinucleotide phosphate - reduced + Pyruvate in the cytoplasm. N2-(D-1-carboxylethyl)-L-lysine:NADP+ oxidoreductase (L-lysine-forming), encoded by HMPREF1416_RS07540 or WP_001952514.1.
- proton + L-lysine -> 1,5-Diaminopentane + Carbon dioxide in the cytoplasm. lysine decarboxylase (EC 4.1.1.18), encoded by WP_001952783.1 or HMPREF1416_RS09140.
- L-Aspartate 4-semialdehyde + Pyruvate <-> 4-hydroxy-tetrahydrodipicolinate + Water + proton in the cytoplasm. 4-hydroxy-tetrahydrodipicolinate synthase, encoded by 1159044.3.1267.peg.
- 4-hydroxy-tetrahydrodipicolinate + proton + Nicotinamide adenine dinucleotide - reduced <-> Water + Nicotinamide adenine dinucleotide + 2,3,4,5-Tetrahydrodipicolinate in the cytoplasm. 4-hydroxy-tetrahydrodipicolinate reductase, encoded by 1159044.3.1580.peg.
- Water + Succinyl-CoA + 2,3,4,5-Tetrahydrodipicolinate -> Coenzyme A + N-Succinyl-2-L-amino-6-oxoheptanedioate in the cytoplasm. tetrahydrodipicolinate succinylase (EC 2.3.1.117), encoded by 1159044.3.327.peg.
- 2-Oxoglutarate + N-Succinyl-LL-2,6-diaminoheptanedioate <-> L-glutamate + N-Succinyl-2-L-amino-6-oxoheptanedioate in the cytoplasm. succinyldiaminopimelate transaminase (EC 2.6.1.17), encoded by 1159044.3.330_9.peg.
- Water + Nicotinamide adenine dinucleotide + L-saccharopinate(1-) <-> L-allysine + L-glutamate + proton + Nicotinamide adenine dinucleotide - reduced in the cytoplasm. N6-(L-1,3-Dicarboxypropyl)-L-lysine:NAD+ oxidoreductase, encoded by WP_000557663.1.
- Water + N6-Acetyl-LL-2,6-diaminoheptanedioate <-> LL-2,6-Diaminoheptanedioate + Acetate in the cytoplasm. N-acetyl-L,L-diaminopimelate deacetylase (EC 3.5.1.47), encoded by 1159044.3.1227_17.peg.
- LL-2,6-Diaminoheptanedioate <-> meso-2,6-Diaminoheptanedioate in the cytoplasm. diaminopimelate epimerase (EC 5.1.1.7), encoded by WP_001952060.1 or HMPREF1416_RS04605.
- meso-2,6-Diaminoheptanedioate + proton -> Carbon dioxide + L-lysine in the cytoplasm. diaminopimelate decarboxylase (EC 4.1.1.20), encoded by 1159044.3.1271_21.peg.
- Water + N-Succinyl-LL-2,6-diaminoheptanedioate -> LL-2,6-Diaminoheptanedioate + Succinate in the cytoplasm. succinyl-diaminopimelate desuccinylase (EC 3.5.1.18), encoded by 1159044.3.849.peg.